Amino sugar and nucleotide sugar metabolism in Helicobacter pylori OK310
Subsystem of Path2Models BMID000000142430, a genome-scale metabolic model of Helicobacter pylori OK310. It holds 24 reactions and 20 genes.
The model assigns no subsystems; reactions are grouped by the KEGG pathway of their KEGG reaction, so a group may be only a fragment of its pathway. Arrows are two-way because the pipeline did not curate directions.

1. UTP:alpha-D-glucose-1-phosphate uridylyltransferase (MNXR37123_i), EC 2.7.7.9
   H(+) + diphosphate(3-) + UDP-D-glucose(2-) ⇌ H(+) + UTP (3-) + alpha-D-glucose 1-phosphate(2-)  (intracellular)
   Genes: HPOK310_0640
   KEGG R00289

2. alpha-D-Glucose 1-phosphate 1,6-phosphomutase (MNXR34277_i), EC 5.4.2.10, 5.4.2.2, 5.4.2.5, 5.4.2.6, 5.4.2.8
   alpha-D-glucose 6-phosphate(2-) ⇌ alpha-D-glucose 1-phosphate(2-)  (intracellular)
   Genes: HPOK310_1168
   KEGG R00959

3. UTP:N-acetyl-alpha-D-glucosamine-1-phosphate uridylyltransferase (MNXR5200_i), EC 2.7.7.23
   H(+) + diphosphate(3-) + UDP-N-acetyl-alpha-D-glucosamine(2-) ⇌ H(+) + UTP (3-) + N-acetyl-alpha-D-glucosamine 1-phosphate(2-)  (intracellular)
   Genes: HPOK310_0674
   KEGG R00416

4. Acetyl-CoA:D-glucosamine-1-phosphate N-acetyltransferase (MNXR2417_i), EC 2.3.1.157
   H(+) + CoA + N-acetyl-alpha-D-glucosamine 1-phosphate(2-) ⇌ acetyl-CoA(4-) + alpha-D-glucosamine 1-phosphate(1-)  (intracellular)
   Genes: HPOK310_0674
   KEGG R05332

5. acetyl-CoA:UDP-4-amino-4,6-dideoxy-N-acetyl-beta-L-altrosamine 4-N-acetyltransferase (MNXR61241_i), EC 2.3.1.202
   H(+) + CoA + UDP-2,4-diacetamido-2,4,6-trideoxy-beta-L-altrose ⇌ acetyl-CoA(4-) + UDP-4-amino-4,6-dideoxy-N-acetyl-beta-L-altrosamine  (intracellular)
   Genes: HPOK310_0332
   KEGG R09842

6. UDP-4-amino-4,6-dideoxy-N-acetyl-beta-L-altrosamine:2-oxoglutarate aminotransferase (MNXR61237_i), EC 2.6.1.92
   2-oxoglutarate + UDP-4-amino-4,6-dideoxy-N-acetyl-beta-L-altrosamine ⇌ UDP-2-acetamido-2,6-dideoxy-beta-L-arabino-hex-4-ulose + L-glutamate  (intracellular)
   Genes: HPOK310_0986
   KEGG R09825

7. UDP-N-acetylglucosamine hydro-lyase (inverting; UDP-2-acetamido-2,6-dideoxy-beta-L-arabino-hexos-4-ulose-forming) (MNXR13250_i), EC 4.2.1.115
   UDP-N-acetyl-alpha-D-glucosamine(2-) ⇌ UDP-2-acetamido-2,6-dideoxy-beta-L-arabino-hex-4-ulose + H2O  (intracellular)
   Genes: HPOK310_0505
   KEGG R09697

8. L-glutamine:D-fructose-6-phosphate isomerase (deaminating) (MNXR37162_i), EC 2.6.1.16
   L-glutamine zwitterion + beta-D-fructofuranose 6-phosphate(2-) ⇌ 2-ammonio-2-deoxy-D-glucopyranose 6-phosphate(1-) + L-glutamate  (intracellular)
   Genes: HPOK310_1414 or HPOK310_1152
   KEGG R00768

9. D-Glucosamine 1-phosphate 1,6-phosphomutase (MNXR4183_i), EC 5.4.2.10, 5.4.2.2
   alpha-D-glucosamine 1-phosphate(1-) ⇌ 2-ammonio-2-deoxy-D-glucopyranose 6-phosphate(1-)  (intracellular)
   Genes: HPOK310_0091
   KEGG R02060

10. D-glucosamine-6-phosphate aminohydrolase (ketol isomerizing) (MNXR37125_i), EC 3.5.99.6
   H2O + 2-ammonio-2-deoxy-D-glucopyranose 6-phosphate(1-) ⇌ NH4(+) + beta-D-fructofuranose 6-phosphate(2-)  (intracellular)
   Genes: HPOK310_1152 or HPOK310_1414
   KEGG R00765

11. alpha-D-Glucose 6-phosphate ketol-isomerase (MNXR35757_i), EC 5.3.1.9
   beta-D-fructofuranose 6-phosphate(2-) ⇌ alpha-D-glucose 6-phosphate(2-)  (intracellular)
   Genes: HPOK310_1064
   KEGG R02740

12. ATP:alpha-D-glucose 6-phosphotransferase (MNXR14890_i), EC 2.7.1.1, 2.7.1.2
   H(+) + alpha-D-glucose 6-phosphate(2-) + ADP ⇌ ATP + alpha-D-glucose  (intracellular)
   Genes: HPOK310_0999
   KEGG R01786

13. Polyphosphate:D-glucose 6-phosphotransferase (MNXR14977_i), EC 2.7.1.63
   an oligophosphate + alpha-D-glucose ⇌ an oligophosphate + alpha-D-glucose 6-phosphate(2-)  (intracellular)
   Genes: HPOK310_0999
   KEGG R02189

14. D-mannose 6-phosphate 1,6-phosphomutase (MNXR4351_i), EC 5.4.2.8
   alpha-D-mannose 1-phosphate(2-) ⇌ D-mannopyranose 6-phosphate(2-)  (intracellular)
   Genes: HPOK310_1168
   KEGG R01818

15. GDP-L-fucose:NADP+ 4-oxidoreductase (3,5-epimerizing) (MNXR2597_i), EC 1.1.1.271
   H(+) + GDP-4-dehydro-6-deoxy-alpha-D-mannose(2-) + NADPH ⇌ GDP-beta-L-fucose(2-) + NADP(+)  (intracellular)
   Genes: HPOK310_1233
   KEGG R05692

16. UDP-N-acetylmuramate:NADP+ oxidoreductase (MNXR55988_i), EC 1.1.1.158
   H(+) + UDP-N-acetyl-3-O-(1-carboxylatovinyl)-alpha-D-glucosamine + NADPH ⇌ NADP(+) + UDP-N-acetyl-alpha-D-muramate  (intracellular)
   Genes: HPOK310_1267
   KEGG R03192

17. UDP-N-acetylmuramate:NADP+ oxidoreductase (MNXR56251_i), EC 1.1.1.158
   H(+) + NADH(2-) + UDP-N-acetyl-3-O-(1-carboxylatovinyl)-alpha-D-glucosamine ⇌ UDP-N-acetyl-alpha-D-muramate + NAD(+)  (intracellular)
   Genes: HPOK310_1267
   KEGG R03191

18. UDP-N-acetyl-2-amino-2-deoxy-alpha-D-glucuronate:NAD+ 3-oxidoreductase (MNXR61390_i), EC 1.1.1.-, 1.1.1.335
   H(+) + NADH(2-) + UDP-2-acetamido-2-deoxy-alpha-D-ribo-hex-3-uluronate ⇌ UDP-N-2-acetamido-2-deoxy-alpha-D-glucuronate + NAD(+)  (intracellular)
   Genes: HPOK310_0668
   KEGG R10140

19. GDP-mannose 4,6-hydro-lyase (GDP-4-dehydro-6-deoxy-D-mannose-forming) (MNXR2783_i), EC 4.2.1.47
   H2O + GDP-4-dehydro-6-deoxy-alpha-D-mannose(2-) ⇌ GDP-alpha-D-mannose  (intracellular)
   Genes: HPOK310_1234
   KEGG R00888

20. UDP-glucose 4-epimerase (MNXR55998_i), EC 5.1.3.2
   UDP-D-glucose(2-) ⇌ UDP-alpha-D-galactose  (intracellular)
   Genes: HPOK310_0991
   KEGG R00291

21. CTP:N-acetylneuraminate cytidylyltransferase (MNXR1223_i), EC 2.7.7.43
   H(+) + diphosphate(3-) + CMP-N-acetyl-beta-neuraminate ⇌ N-acetylneuraminate + CTP(3-)  (intracellular)
   Genes: HPOK310_0330 or HPOK310_0331
   KEGG R01117

22. CTP:N-glycoloylneuraminate cytidylyltransferase (MNXR15600_i), EC 2.7.7.43
   H(+) + diphosphate(3-) + CMP-N-glycoloyl-beta-neuraminate(2-) ⇌ N-glycoloylneuraminate + CTP(3-)  (intracellular)
   Genes: HPOK310_0330 or HPOK310_0331
   KEGG R04215

23. Phosphoenolpyruvate:UDP-N-acetyl-D-glucosamine 1-carboxyvinyl-transferase (MNXR55980_i), EC 2.5.1.7
   UDP-N-acetyl-alpha-D-glucosamine(2-) + phosphoenolpyruvate ⇌ UDP-N-acetyl-3-O-(1-carboxylatovinyl)-alpha-D-glucosamine + phosphate  (intracellular)
   Genes: HPOK310_0642
   KEGG R00660

24. phosphoenolpyruvate:2,4-bis(acetylamino)-2,4,6-trideoxy-beta-L-altropyranose transferase (phosphate-hydrolysing, 2,7-acetylamino-transfering, 2-carboxy-2-oxoethyl-forming) (MNXR19043_i), EC 2.5.1.97
   H2O + 2,4-diacetamido-2,4,6-trideoxy-beta-L-altrose + phosphoenolpyruvate ⇌ pseudaminate + phosphate  (intracellular)
   Genes: HPOK310_0184
   KEGG R09841